Pathway: Acarbose and validamycin biosynthesis - Flavobacteriaceae bacterium UJ101
KEGG pathway fbu00525
Organism: Flavobacteriaceae bacterium UJ101 (Prokaryotes > Bacteria > Bacteroidota > unclassified Flavobacteriaceae)
Derived from the reference map by orthology, which does not show that the pathway is active here.
Class: Metabolism > Biosynthesis of other secondary metabolites

[Reactions]
D-Glucose 1-phosphate => dTDP-glucose. dTTP + D-Glucose 1-phosphate <=> Diphosphate + dTDP-glucose (R02328, EC 2.7.7.24). Catalysed by glucose-1-phosphate thymidylyltransferase: UJ101_00545, UJ101_00770.
dTDP-glucose => dTDP-4-oxo-6-deoxy-D-glucose. dTDP-glucose <=> dTDP-4-oxo-6-deoxy-D-glucose + H2O (R06513, EC 4.2.1.46). Catalysed by dTDP-glucose 4,6-dehydratase: rfbB|rffG (UJ101_00549).
